The Consensus Genome-Scale Metabolic Model of Yeast (hongzhonglu/digital_cell_course), a genome-scale metabolic model of Saccharomyces cerevisiae S288C: subsystems with one or two reactions

Biotin metabolism
1. 8-amino-7-oxononanoate synthase (r_0094)
   H+ + L-alanine + pimeloyl-CoA → 8-amino-7-oxononanoate + carbon dioxide + coenzyme A  (cytoplasm)
   Evidence: PMID 16269718
   Note: model.S(601,77) curated (PR #222)
2. biotin-[acetyl-CoA-carboxylase] ligase (r_0230), EC 6.3.4.-, 6.3.4.10, 6.3.4.11, 6.3.4.15, 6.3.4.9
   ATP + biotin + H+ → biotinyl-5'-AMP + diphosphate  (cytoplasm)
   Genes: BPL1 [YDL141W]
   Evidence: PMID 9688262

Fatty acid degradation
1. acetyl-CoA C-acetyltransferase (r_0103), EC 2.3.1.9
   2 acetyl-CoA ⇌ acetoacetyl-CoA + coenzyme A  (cytoplasm)
   Genes: ERG10 [YPL028W]
2. acetyl-CoA C-acetyltransferase (r_0104), EC 2.3.1.9
   2 acetyl-CoA ⇌ acetoacetyl-CoA + coenzyme A  (mitochondrion)
   Genes: ERG10 [YPL028W]

Glycosylphosphatidylinositol (gpi)-anchor biosynthesis
1. GPI-anchor assembly, step 2 (r_0518), EC 3.5.1.89
   6-(N-acetyl-alpha-D-glucosaminyl)-1-phosphatidyl-1D-myo-inositol + H2O ⇌ 6-(alpha-D-glucosaminyl)-1-phosphatidyl-1D-myo-inositol + acetate + H+  (endoplasmic reticulum)
   Genes: GPI12 [YMR281W]
   Evidence: PMID 10085243
   Note: alternative MetaNetX ID MNXR95258 (PR #220) | KEGG ID curated (PR #220)
2. GPI mannosyltransferase 4 (EC 2.4.1.-) (GPI mannosyltransferase IV) (GPI-MT-IV) (r_4322)
   dolichyl D-mannosyl phosphate + G00149 ⇌ dolichyl phosphate + H+ + G00140  (endoplasmic reticulum)
   Genes: SMP3 [YOR149C]
   Note: added after new annotation (PR #142)

Propanoate metabolism
1. methylglyoxal synthase (r_1936)
   dihydroxyacetone phosphate → methylglyoxal + phosphate  (cytoplasm)

Superoxide metabolism
1. superoxide:superoxide oxidoreductase (r_4190), EC 1.15.1.1
   2 H+ + 2 superoxide → hydrogen peroxide + oxygen  (mitochondrion)
   Genes: SOD2 [YHR008C]
   Note: added after new annotation (PR #142) | rxnDirection curated (PR #227)
2. superoxide:superoxide oxidoreductase (r_4270), EC 1.15.1.1
   2 H+ + 2 superoxide → hydrogen peroxide + oxygen  (cytoplasm)
   Genes: SOD1 [YJR104C]
   Note: added after new annotation (PR #142) | rxnDirection curated (PR #227)

Transport [m, v]
1. Zinc transporter YKE4 (r_4195)
   Zn(2+) [mitochondrion] ⇌ Zn(2+) [vacuole]
   Genes: ZRC1 [YMR243C] or COT1 [YOR316C]
   Note: added after new annotation (PR #142)

Threonylcarbamoyladenosine metabolism
1. ATP:L-threonyl,bicarbonate adenylyltransferase (r_4247), EC 2.7.7.87
   ATP + bicarbonate + L-threonine → diphosphate + H2O + L-Threonylcarbamoyladenylate  (cytoplasm)
   Genes: SUA5 [YGL169W]
   Note: added after new annotation (PR #142)

Cellular response to anaerobic conditions
1. succinate:NAD+ oxidoreductase (r_4264), EC 1.3.1.6
   fumarate + H+ + NADH → NAD + succinate  (mitochondrion)
   Genes: OSM1 [YJR051W]
   Note: added after new annotation (PR #142) | rxnDirection curated (PR #227)

Lipoic acid metabolism
1. octanoyl-[acp]:protein N6-octanoyltransferase (r_4280), EC 2.3.1.181
   octanoyl-ACP + Apoprotein ⇌ ACP1 + Protein N6-(octanoyl)lysine  (mitochondrion)
   Genes: LIP2 [YLR239C]
   Note: added after new annotation (PR #142)
2. lipoyl-[acp]:protein N6-lipoyltransferase (r_4281), EC 2.3.1.181
   Apoprotein + Lipoyl-[acp] ⇌ ACP1 + Protein N6-(lipoyl)lysine  (mitochondrion)
   Genes: LIP2 [YLR239C]
   Note: added after new annotation (PR #142)

Ascorbate and aldarate metabolism
1. D-Glucuronolactone:NAD+ oxidoreductase (r_4296), EC 1.2.1.3
   2 H2O + NAD + D-Glucuronolactone → 3 H+ + NADH + D-Glucarate  (cytoplasm)
   Genes: HFD1 [YMR110C]
   Note: added after new annotation (PR #142) | rxnDirection curated (PR #227)
2. 4-Trimethylammoniobutanal:NAD+ 1-oxidoreductase; 4-Trimethylammoniobutanal:NAD+ oxidoreductase (r_4297), EC 1.2.1.3
   H2O + NAD + 4-Trimethylammoniobutanal ⇌ 2 H+ + NADH + 4-Trimethylammoniobutanoate  (cytoplasm)
   Genes: HFD1 [YMR110C]
   Note: added after new annotation (PR #142) | model.S(601,3658) curated (PR #222)

Insect hormone biosynthesis
1. farnesal:NAD+ oxidoreductase (r_4307), EC 1.2.1.3
   H2O + NAD + 2-trans,6-trans-Farnesal ⇌ 2 H+ + NADH + Farnesoic acid  (cytoplasm)
   Genes: HFD1 [YMR110C]
   Note: added after new annotation (PR #142) | model.S(601,3668) curated (PR #222)

Taurine and hypotaurine metabolism
1. alkaline phosphatase (r_4351), EC 3.1.3.-
   H2O + cysteamine S-phosphate → phosphate + cysteamine  (cytoplasm)
   Note: added after the Biolog update (PR #149); rhea:37251;cysteamine S-phosphate_P Source
2. Cysteamine:oxygen oxidoreductase (r_4353), EC 1.13.11.19
   oxygen + cysteamine → H+ + hypotaurine  (cytoplasm)
   Note: added after the Biolog update (PR #149); rhea:14409;cysteamine S-phosphate_P Source